iThom (maureencarey/paradigm): tRNA charging
Organism: an organism or community that the file does not name
20 reactions and 1 gene.
The model file names no subsystems; reactions are grouped by the subsystem or pathway that their identifiers have in BiGG, VMH, KEGG or MetaCyc, so a group may be only a fragment of its pathway.

1. Alanyl-tRNA synthetase, EC 6.1.1.7
   L-Alanine + ATP + TRNA(Ala) -> L-Alanyl-tRNA(Ala) + AMP + Diphosphate  (cytoplasm)

2. Arginyl-tRNA synthetase, EC 6.1.1.19
   L-Arginine + ATP + TRNA(Arg) -> AMP + L-Arginyl-tRNA(Arg) + Diphosphate  (cytoplasm)

3. Aspartyl-tRNA synthetase, EC 6.1.1.23, 6.1.1.12
   L-Aspartate + ATP + TRNA(Asp) -> AMP + L-Aspartyl-tRNA(Asp) + Diphosphate  (cytoplasm)

4. Lysyl-tRNA synthetase, EC 6.1.1.6
   ATP + L-Lysine + TRNA(Lys) -> AMP + L-Lysine-tRNA (Lys) + Diphosphate  (cytoplasm)

5. Valyl-tRNA synthetase, EC 6.1.1.9
   ATP + TRNA(Val) + L-Valine -> AMP + Diphosphate + L-Valyl-tRNA(Val)  (cytoplasm)

6. Phenylalanyl-tRNA synthetase, EC 6.1.1.20
   ATP + L-Phenylalanine + TRNA(Phe) -> AMP + L-Phenylalanyl-tRNA(Phe) + Diphosphate  (cytoplasm)

7. Cysteinyl-tRNA synthetase, EC 6.1.1.16, 6.1.1.15
   ATP + L-Cysteine + TRNA(Cys) -> AMP + L-Cysteinyl-tRNA(Cys) + Diphosphate  (cytoplasm)

8. Leucyl-tRNA synthetase, EC 6.1.1.4
   ATP + L-Leucine + TRNA(Leu) -> AMP + L-Leucyl-tRNA(Leu) + Diphosphate  (cytoplasm)

9. Methionyl-tRNA synthetase, EC 6.1.1.10
   ATP + L-Methionine + TRNA(Met) -> AMP + L-Methionyl-tRNA (Met) + Diphosphate  (cytoplasm)

10. Threonyl-tRNA synthetase, EC 6.1.1.3
   ATP + L-Threonine + TRNA(Thr) -> AMP + Diphosphate + L-Threonyl-tRNA(Thr)  (cytoplasm)

11. Tryptophanyl-tRNA synthetase, EC 6.1.1.2
   ATP + TRNA(Trp) + L-Tryptophan -> AMP + Diphosphate + L-Tryptophanyl-tRNA(Trp)  (cytoplasm)

12. Asparaginyl-tRNA synthetase, EC 6.1.1.22
   L-Asparagine + ATP + TRNA Asn -> AMP + L-Asparaginyl-tRNA(Asn) + Diphosphate  (cytoplasm)

13. Glutaminyl-tRNA synthetase, EC 6.1.1.18
   ATP + L-Glutamine + TRNA(Gln) -> AMP + L-Glutaminyl-tRNA(Gln) + Diphosphate  (cytoplasm)

14. Glycyl-tRNA synthetase, EC 6.1.1.14
   ATP + Glycine + TRNA(Gly) -> AMP + Glycyl-tRNA(Gly) + Diphosphate  (cytoplasm)

15. Isoleucyl-tRNA synthetase, EC 6.1.1.5
   ATP + L-Isoleucine + TRNA(Ile) -> AMP + L-Isoleucyl-tRNA(Ile) + Diphosphate  (cytoplasm)

16. Prolyl-tRNA synthetase, EC 6.1.1.15
   ATP + L-Proline + TRNA(Pro) -> AMP + Diphosphate + L-Prolyl-tRNA(Pro)  (cytoplasm)

17. Seryl-tRNA synthetase, EC 6.1.1.11
   ATP + L-Serine + TRNA(Ser) -> AMP + Diphosphate + L-Seryl-tRNA(Ser)  (cytoplasm)

18. Tyrosyl-tRNA synthetase, EC 6.1.1.1
   ATP + TRNA(Tyr) + L-Tyrosine -> AMP + Diphosphate + L-Tyrosyl-tRNA(Tyr)  (cytoplasm)

19. Asparaginyl tRNA synthetase, EC 6.1.1.22
   L-Asparagine + ATP + TRNA Asn -> AMP + L-Asparaginyl-tRNA(Asn) + H+ + Diphosphate  (cytoplasm)
   Genes: THOM_1201

20. Seryl-tRNA synthetase (selenocystein), EC 6.1.1.11
   ATP + L-Serine + TRNA(SeCys) -> AMP + Diphosphate + L-Seryl-tRNA(Sec)  (cytoplasm)